Model Exported from COBRA Toolbox (emilpaulitz/PCM): MetaCyc:methylerythritol phosphate pathway II
Organism: an organism or community that the file does not name
14 reactions and 8 genes.

reaction | equation | compartment | EC | gene rule | PMID
CDPMEK_h: CDP-ME_kinase | Adenosine 5-triphosphate + 4-Cytidine_5-diphospho-2-C-methyl-D-erythritol + 0.487235 prot_G00642 → Adenosine 5-diphosphate + H+, proton + 2-Phospho-4-cytidine_5-diphospho-2-C-methyl-D-erythritol | chloroplast | 2.7.1.148 | ATShahdara_2G25590 | -
DXPRI_h_REV: 1-deoxy-D-xylulose-5-phosphate_isomeroreductase (reversible) | NADPH + H+, proton + 1-Deoxy-D-xylulose_5-phosphate + 2.7279 prot_G01266 → NADP+ + 2-C-Methyl-D-erythritol_4-phosphate | chloroplast | 1.1.1.267 | ATShahdara_5G61310 | -
DXPRI_h: 1-deoxy-D-xylulose-5-phosphate_isomeroreductase | NADP+ + 2-C-Methyl-D-erythritol_4-phosphate + 2.7279 prot_G01266 → NADPH + H+, proton + 1-Deoxy-D-xylulose_5-phosphate | chloroplast | 1.1.1.267 | ATShahdara_5G61310 | -
DXS_h: 1-deoxy-D-xylulose-5-phosphate_synthase | Pyruvate + H+, proton + Glyceraldehyde 3-phosphate + 33.4733 prot_G01068 → 1-Deoxy-D-xylulose_5-phosphate + CO2, carbon dioxide | chloroplast | 2.2.1.7 | ATShahdara_4G22730 | -
HMEPS_h: (E)-4-hydroxy-3-methylbut-2-enyl-diphosphate synthase | H+, proton + 2 Reduced ferredoxin + 2-C-Methyl-D-erythritol 2 4-cyclodiphosphate + 0.447731 prot_standard → H2O, water + 2 Oxidized ferredoxin + [PR0101] 1-Hydroxy-2-methyl-2-butenyl_4-diphosphate | chloroplast | 1.17.7.1 | - | -
R05884: isopentenyl-diphosphate:ferredoxin oxidoreductase | 2 H+, proton + 2 Reduced ferredoxin + [PR0101] 1-Hydroxy-2-methyl-2-butenyl_4-diphosphate + 3.32973 prot_G01051 → H2O, water + [PR0101] Isopentenyl_diphosphate + 2 Oxidized ferredoxin | chloroplast | 1.17.7.4 | ATShahdara_4G41400 | -
R01123_EXP_1: isopentenyl-diphosphate Delta3-Delta2-isomerase | [PR0101] Isopentenyl_diphosphate + 0.000255333 prot_G00827 → Dimethylallyl_diphosphate | chloroplast | 5.3.3.2 | ATShahdara_3G11870 | -
R01123_REV_EXP_1: isopentenyl-diphosphate Delta3-Delta2-isomerase (reversible) | Dimethylallyl_diphosphate + 0.000255333 prot_G00827 → [PR0101] Isopentenyl_diphosphate | chloroplast | 5.3.3.2 | ATShahdara_3G11870 | -
R01123_EXP_2: isopentenyl-diphosphate Delta3-Delta2-isomerase | [PR0101] Isopentenyl_diphosphate + 0.000257832 prot_G01293 → Dimethylallyl_diphosphate | chloroplast | 5.3.3.2 | ATShahdara_5G24140 | -
R01123_REV_EXP_2: isopentenyl-diphosphate Delta3-Delta2-isomerase (reversible) | Dimethylallyl_diphosphate + 0.000257832 prot_G01293 → [PR0101] Isopentenyl_diphosphate | chloroplast | 5.3.3.2 | ATShahdara_5G24140 | -
R08210: dimethylallyl diphosphate:ferredoxin oxidoreductase | 2 H+, proton + 2 Reduced ferredoxin + [PR0101] 1-Hydroxy-2-methyl-2-butenyl_4-diphosphate + 3.32973 prot_G01051 → H2O, water + 2 Oxidized ferredoxin + Dimethylallyl_diphosphate | chloroplast | 1.17.7.4 | ATShahdara_4G41400 | -
MEPCT_h: 2-C-methyl-D-erythritol 4-phosphate cytidylyltransferase | H+, proton + 2-C-Methyl-D-erythritol_4-phosphate + Cytidine triphosphate + 0.310545 prot_G00613 → Diphosphate, Pyrophosphate + 4-Cytidine_5-diphospho-2-C-methyl-D-erythritol | chloroplast | 2.7.7.60 | ATShahdara_2G11300 | -
MEPCT_h_REV: 2-C-methyl-D-erythritol_4-phosphate_cytidylyltransferase (reversible) | Diphosphate, Pyrophosphate + 4-Cytidine_5-diphospho-2-C-methyl-D-erythritol + 0.310545 prot_G00613 → H+, proton + 2-C-Methyl-D-erythritol_4-phosphate + Cytidine triphosphate | chloroplast | 2.7.7.60 | ATShahdara_2G11300 | -
R05637: 2-Phospho-4-(cytidine 5'-diphospho)-2-C-methyl-D-erythritol CMP-lyase (cyclizing) | 2-Phospho-4-cytidine_5-diphospho-2-C-methyl-D-erythritol + 2.29756 prot_G00175 → 2-C-Methyl-D-erythritol 2 4-cyclodiphosphate + Cytidine 5-monophosphate | chloroplast | 4.6.1.12 | ATShahdara_1G56810 | -